Inositol phosphate metabolism in Pseudomonas putida H8234
Subsystem of AGORA2 Pseudomonas putida H8234, a genome-scale metabolic model of Pseudomonas putida H8234, version 2.01. It holds 3 reactions and 1 gene.
Reactions are grouped by the subsystem they have in other AGORA2 strains.

reaction | equation | compartment | EC | gene rule | PMID
MI1PP: Myo-Inositol 1-Phosphatase | Water + 1D-myo-inositol 1-phosphate(2-) -> myo-inositol + hydrogenphosphate | cytoplasm | 3.1.3.25 | L483_RS04215 | -
MI3PP: Myo-Inositol 3-Phosphatase | Water + 1D-myo-inositol 3-phosphate(2-) -> myo-inositol + hydrogenphosphate | cytoplasm | 3.1.3.25 | L483_RS04215 | -
MI4PP: Myo-Inositol 4-Phosphatase | Water + 1D-myo-inositol 4-phosphate(2-) -> myo-inositol + hydrogenphosphate | cytoplasm | 3.1.3.25 | L483_RS04215 | -